C_acetobutylicum (DriesClose/Validation-PaRMMoSaHN): L-methionine degradation III
Organism: an organism or community that the file does not name
21 reactions and 12 genes.

1. pyruvate:thiamin diphosphate acetaldehydetransferase (decarboxylating), EC 2.2.1.6, 4.1.3.18
   H+ + Pyruvate + TPP => CO2 + 2-Hydroxyethyl-ThPP  (cytosol)
   Genes: ((BCPNCO_16165 or BCPNCO_18665) and BCPNCO_16195) or BCPNCO_19235

2. rxn00544, EC 4.1.1.1
   TPP + Acetaldehyde <=> 2-Hydroxyethyl-ThPP  (cytosol)
   Genes: BCPNCO_19235

3. pyruvate carboxy-lyase (acetaldehyde-forming), EC 4.1.1.1
   H+ + Pyruvate => CO2 + Acetaldehyde  (cytosol)
   Genes: BCPNCO_19235

4. Ethanol:NAD+ oxidoreductase, EC 1.1.1.1
   NAD + Ethanol <=> H+ + NADH + Acetaldehyde  (cytosol)
   Genes: BCPNCO_17245 or BCPNCO_19285 or BCPNCO_19935

5. Glycerol:NAD+ oxidoreductase, EC 1.1.1.1
   NAD + Glycerol <=> H+ + NADH + D-Glyceraldehyde  (cytosol)
   Genes: BCPNCO_10105 or BCPNCO_17245 or BCPNCO_19285 or BCPNCO_19935

6. Retinol:NAD+ oxidoreductase, EC 1.1.1.1
   NAD + Retinol <=> H+ + NADH + Retinal  (cytosol)
   Genes: BCPNCO_17050 or BCPNCO_17245 or BCPNCO_19285 or BCPNCO_19935

7. Propane-1,3-diol:NAD+ 1-oxidoreductase, EC 1.1.1.1
   H+ + NADH + Propanal <=> NAD + Optal  (cytosol)
   Genes: BCPNCO_16855 or BCPNCO_16860 or BCPNCO_17245 or BCPNCO_19285 or BCPNCO_19415 or BCPNCO_19935

8. Phenylethylalcohol:NAD+ oxidoreductase, EC 1.1.1.1
   NAD + 2-phenylethanol <=> H+ + NADH + alpha-Tolualdehyde  (cytosol)
   Genes: BCPNCO_17245 or BCPNCO_19285 or BCPNCO_19935

9. 4-Hydroxyphenylethanol:NAD+ oxidoreductase, EC 1.1.1.1
   NAD + Tyrosol <=> H+ + NADH + 4-Hydroxyphenylacetaldehyde  (cytosol)
   Genes: BCPNCO_17245 or BCPNCO_19285 or BCPNCO_19935

10. rxn03282, EC 1.1.1.1
   NAD + 5beta-Cholestane-3alpha,7alpha,26-triol <=> H+ + NADH + 3alpha,7alpha-Dihydroxy-5beta-cholestan-26-al  (cytosol)
   Genes: BCPNCO_17245 or BCPNCO_19285 or BCPNCO_19935

11. 3,4-Dihydroxyphenylethyleneglycol:NAD+ oxidoreductase, EC 1.1.1.1
   NAD + 3,4-Dihydroxyphenylethyleneglycol <=> H+ + NADH + 3,4-Dihydroxymandelaldehyde  (cytosol)
   Genes: BCPNCO_17245 or BCPNCO_19285 or BCPNCO_19935

12. 3-Methylbutanol:NAD(P) oxidoreductase, EC 1.1.1.1
   NAD + Isoamyl alcohol <=> H+ + NADH + 3-Methylbutanal  (cytosol)
   Genes: BCPNCO_17245 or BCPNCO_19285 or BCPNCO_19935

13. 1-hydroxymethylnaphthalene:NAD+ oxidoreductase, EC 1.1.1.1
   NAD + 1-Naphthalenemethanol <=> H+ + NADH + 1-Naphthaldehyde  (cytosol)
   Genes: BCPNCO_17245 or BCPNCO_19285 or BCPNCO_19935

14. (2-naphthyl)methanol:NAD+ oxidoreductase, EC 1.1.1.1
   NAD + (2-Naphthyl)methanol <=> H+ + NADH + 2-Naphthaldehyde  (cytosol)
   Genes: BCPNCO_17245 or BCPNCO_19285 or BCPNCO_19935

15. Trichloroethanol:NAD+ oxidoreductase, EC 1.1.1.1
   H+ + NADH + Chloral hydrate => H2O + NAD + Trichloroethanol  (cytosol)
   Genes: BCPNCO_17245 or BCPNCO_19285 or BCPNCO_19935

16. alcophosphamide:NAD+ oxidoreductase, EC 1.1.1.1
   H+ + NADH + Aldophosphamide <=> NAD + Alcophosphamide  (cytosol)
   Genes: BCPNCO_17245 or BCPNCO_19285 or BCPNCO_19935

17. 2-phenyl-1,3-propanediol monocarbamate:NAD+ oxidoreductase, EC 1.1.1.1
   NAD + 2-Phenyl-1,3-propanediol monocarbamate <=> H+ + NADH + 3-Carbamoyl-2-phenylpropionaldehyde  (cytosol)
   Genes: BCPNCO_17245 or BCPNCO_19285 or BCPNCO_19935

18. 4-hydroxy-5-phenyltetrahydro-1,3-oxazin-2-one:NAD+ oxidoreductase, EC 1.1.1.1
   NAD + 4-Hydroxy-5-phenyltetrahydro-1,3-oxazin-2-one <=> H+ + NADH + 5-Phenyl-1,3-oxazinane-2,4-dione  (cytosol)
   Genes: BCPNCO_17245 or BCPNCO_19285 or BCPNCO_19935

19. 4-Methyl-2-oxopentanoate decarboxylase, EC 4.1.1.1
   H+ + 4MOP => CO2 + 3-Methylbutanal  (cytosol)
   Genes: BCPNCO_19235

20. trans-3-Chloro-2-propene-1-ol:NAD+ oxidoreductase, EC 1.1.1.1
   NAD + trans-3-Chloro-2-propene-1-ol <=> H+ + NADH + 3-Chloroallyl aldehyde  (cytosol)
   Genes: BCPNCO_17245 or BCPNCO_19285 or BCPNCO_19935

21. cis-3-Chloro-2-propene-1-ol:NAD+ oxidoreductase, EC 1.1.1.1
   NAD + cis-3-Chloro-2-propene-1-ol <=> H+ + NADH + cis-3-Chloroallyl aldehyde  (cytosol)
   Genes: BCPNCO_17245 or BCPNCO_19285 or BCPNCO_19935